One subsystem of AGORA2 Enterococcus faecalis RMC65, a genome-scale metabolic model of Enterococcus faecalis RMC65, version 2.01: 30 reactions and 37 genes.

reaction | equation | compartment | EC | gene rule | PMID
6-phospho-beta-glucosidase | H2O + Salicin 6-phosphate → 2-(Hydroxymethyl)phenol + D-Glucose 6-phosphate | cytosol | 3.2.1.86 | WOM_RS16915 or WOM_RS04770 or WOM_RS09205 or WOM_RS10725 or WOM_RS10095 or WOM_RS04775 or WOM_RS04865 or WOM_RS14030 | -
alpha-D-Glucose 6-phosphate ketol-isomerase | D-Glucose 6-phosphate ⇌ beta-D-glucose 6-phosphate | cytosol | 5.3.1.9 | WOM_RS10120 | -
beta-D-Glucose 6-phosphate ketol-isomerase | beta-D-glucose 6-phosphate ⇌ D-Fructose 6-phosphate | cytosol | 5.3.1.9 | WOM_RS10120 | -
Phosphofructokinase | ATP + D-Fructose 6-phosphate → ADP + D-Fructose 1,6-bisphosphate + H+ | cytosol | 2.7.1.11 | 1169308.3.959_22.peg | -
Fructose-Bisphosphate Aldolase | D-Fructose 1,6-bisphosphate ⇌ Dihydroxyacetone phosphate + Glyceraldehyde 3-phosphate | cytosol | 4.1.2.13 | 1169308.3.1077_5.peg | -
Triose-Phosphate Isomerase | Dihydroxyacetone phosphate ⇌ Glyceraldehyde 3-phosphate | cytosol | 5.3.1.1 | 1169308.3.1760_45.peg | -
Glyceraldehyde-3-Phosphate Dehydrogenase | Glyceraldehyde 3-phosphate + NAD+ + phosphate ⇌ 3-Phospho-D-glyceroyl phosphate + H+ + NADH | cytosol | 1.2.1.12, 1.2.1.59 | - | -
Phosphoglycerate Kinase | 3-Phospho-D-glycerate + ATP ⇌ 3-Phospho-D-glyceroyl phosphate + ADP | cytosol | 2.7.2.3 | 1169308.3.1761_30.peg | -
Fructose-Bisphosphatase | D-Fructose 1,6-bisphosphate + H2O → D-Fructose 6-phosphate + phosphate | cytosol | 3.1.3.11 | 1169308.3.1342_9.peg | -
Glucose-6-Phosphate Isomerase | D-Glucose 6-phosphate ⇌ D-Fructose 6-phosphate | cytosol | 5.3.1.9 | 1169308.3.1326_27.peg | -
phosphoglucomutase | beta D-Glucose 1-phosphate ⇌ beta-D-glucose 6-phosphate | cytosol | 5.4.2.2 | WOM_RS07405 or WOM_RS16860 | -
Phosphoglucomutase | D-Glucose 1-phosphate ⇌ D-Glucose 6-phosphate | cytosol | 5.4.2.2, 5.4.2.5, 5.4.2.8 | - | -
Salicin 6 phosphate glucohydrolase | H2O + Salicin 6-phosphate → 2-(Hydroxymethyl)phenol + beta-D-glucose 6-phosphate | cytosol | 3.2.1.86 | WOM_RS10095 or WOM_RS04865 or WOM_RS04775 or WOM_RS14030 or WOM_RS04770 or WOM_RS10725 or WOM_RS09205 or WOM_RS16915 | -
Arbutin 6-phosphate glucohydrolase | Arbutin 6-phosphate + H2O → D-Glucose 6-phosphate + Hydroquinone | cytosol | 3.2.1.86 | WOM_RS10095 or WOM_RS04775 or WOM_RS04865 or WOM_RS14030 or WOM_RS16915 or WOM_RS04770 or WOM_RS09205 or WOM_RS10725 | -
Arbutin 6-phosphate glucohydrolase | Arbutin 6-phosphate + H2O → beta-D-glucose 6-phosphate + Hydroquinone | cytosol | 3.2.1.86 | WOM_RS10095 or WOM_RS14030 or WOM_RS04865 or WOM_RS04775 or WOM_RS09205 or WOM_RS10725 or WOM_RS04770 or WOM_RS16915 | -
Acetyl Coenzyme A Synthetase | Acetate + ATP + CoA → Acetyl-CoA + AMP + Diphosphate | cytosol | 6.2.1.1 | - | -
pyruvate dehydrogenase (dihydrolipoamide) reversible | S-Acetyldihydrolipoamide + CoA ⇌ Acetyl-CoA + dihydrolipoamide | cytosol | 2.3.1.12 | WOM_RS09805 | -
pyruvate dehydrogenase (dihydrolipoamide dehydrogenase) | dihydrolipoamide + NAD+ → H+ + lipoamide + NADH | cytosol | 1.8.1.4 | WOM_RS11010 or WOM_RS09810 or WOM_RS06400 | -
alcohol dehydrogenase (ethanol) | Ethanol + NAD+ ⇌ Acetaldehyde + H+ + NADH | cytosol | 1.1.1.1, 1.1.1.71 | WOM_RS10890 or WOM_RS07130 or WOM_RS11795 | -
6-phospho-beta-glucosidase | 6-Phospho-beta-D-glucosyl-(1,4)-D-glucose + H2O → D-Glucose 6-phosphate + D-glucose | cytosol | 3.2.1.86 | WOM_RS16915 or WOM_RS04770 or WOM_RS09205 or WOM_RS10725 or WOM_RS10095 or WOM_RS14030 or WOM_RS04775 or WOM_RS04865 | -
aldose 1-epimerase (glucose), reversible | beta D-glucose ⇌ D-glucose | cytosol | 5.1.3.3 | WOM_RS08365 or WOM_RS07400 | -
Hexokinase (D-Glucose:ATP) | ATP + D-glucose → ADP + D-Glucose 6-phosphate + H+ | cytosol | 2.7.1.1, 2.7.1.2 | WOM_RS14910 | -
Enolase | D-Glycerate 2-phosphate ⇌ H2O + Phosphoenolpyruvate | cytosol | 4.2.1.11 | 1169308.3.1759_3.peg | -
Pyruvate Kinase | ADP + H+ + Phosphoenolpyruvate → ATP + Pyruvate | cytosol | 2.7.1.40 | 1169308.3.960_36.peg | -
L-Lactate Dehydrogenase | L-lactate + NAD+ ⇌ H+ + NADH + Pyruvate | cytosol | 1.1.1.27 | WOM_RS05550 or WOM_RS04605 | -
Pyruvate,phosphate dikinase. | ATP + phosphate + Pyruvate → AMP + H+ + Phosphoenolpyruvate + Diphosphate | cytosol | 2.7.9.1 | WOM_RS08085 | -
fructose-1-phosphate kinase | ATP + D-Fructose 1-phosphate → ADP + D-Fructose 1,6-bisphosphate + H+ | cytosol | 2.7.1.56 | (WOM_RS11705 or WOM_RS05825) and (WOM_RS05950 or WOM_RS05825) | -
ATPD-glucose 6-phosphotransferase | ATP + beta D-glucose → ADP + beta-D-glucose 6-phosphate + H+ | cytosol | 2.7.1.1 | WOM_RS14910 | -
Phosphofructokinase | ATP + D-Tagatose 6-phosphate → ADP + H+ + D-Tagatose 1,6-biphosphate | cytosol | 2.7.1.11 | ((WOM_RS05825 or WOM_RS11705) and (WOM_RS05950 or WOM_RS05825)) or WOM_RS08190 | -
Phosphoglycerate Mutase | D-Glycerate 2-phosphate ⇌ 3-Phospho-D-glycerate | cytosol | 5.4.2.1, 5.4.2.11, 5.4.2.12 | 1169308.3.194_33.peg | -

Genes: WOM_RS16915, WOM_RS04770, WOM_RS09205, WOM_RS10725, WOM_RS10095, WOM_RS04775, WOM_RS04865, WOM_RS14030, WOM_RS10890, WOM_RS07130, WOM_RS11795, 1169308.3.1759_3.peg, 1169308.3.1077_5.peg, 1169308.3.1342_9.peg, WOM_RS11705, WOM_RS05825, WOM_RS05950, WOM_RS10120, WOM_RS08365, WOM_RS07400, WOM_RS14910, WOM_RS05550, WOM_RS04605, WOM_RS09805, WOM_RS11010, WOM_RS09810, WOM_RS06400, 1169308.3.959_22.peg, WOM_RS08190, 1169308.3.1326_27.peg, 1169308.3.1761_30.peg, 1169308.3.194_33.peg, WOM_RS07405, WOM_RS16860, WOM_RS08085, 1169308.3.960_36.peg, 1169308.3.1760_45.peg

Subsystem: Glycolysis/gluconeogenesis